# Cardiolipin Biosynthesis CL(10:0/10:0/12:0/i-17:0) (SMP0175366, PW177058)

Organism: Homo sapiens
Category: Metabolic

## Description
Cardiolipin (CL) is an important component of the inner mitochondrial membrane where it constitutes about 20% of the total lipid composition. It is essential for the optimal function of numerous enzymes that are involved in mitochondrial energy metabolism (Wikipedia). Cardiolipin biosynthesis occurs mainly in the mitochondria, but there also exists an alternative synthesis route for CDP-diacylglycerol that takes place in the endoplasmic reticulum. This second route may supplement this pathway. All membrane-localized enzymes are coloured dark green in the image. First, dihydroxyacetone phosphate (or glycerone phosphate) from glycolysis is used by the cytosolic enzyme glycerol-3-phosphate dehydrogenase [NAD(+)] to synthesize sn-glycerol 3-phosphate. Second, the mitochondrial outer membrane enzyme glycerol-3-phosphate acyltransferase esterifies an acyl-group to the sn-1 position of sn-glycerol 3-phosphate to form 1-acyl-sn-glycerol 3-phosphate (lysophosphatidic acid or LPA). Third, the enzyme 1-acyl-sn-glycerol-3-phosphate acyltransferase converts LPA into phosphatidic acid (PA or 1,2-diacyl-sn-glycerol 3-phosphate) by esterifying an acyl-group to the sn-2 position of the glycerol backbone. PA is then transferred to the inner mitochondrial membrane to continue cardiolipin synthesis. Fourth, magnesium-dependent phosphatidate cytidylyltransferase catalyzes the conversion of PA into CDP-diacylglycerol. Fifth, CDP-diacylglycerol--glycerol-3-phosphate 3-phosphatidyltransferase synthesizes phosphatidylglycerophosphate (PGP). Sixth, phosphatidylglycerophosphatase and protein-tyrosine phosphatase dephosphorylates PGP to form phosphatidylglycerol (PG). Last, cardiolipin synthase catalyzes the synthesis of cardiolipin by transferring a phosphatidyl group from a second CDP-diacylglycerol to PG. It requires a divalent metal cation cofactor.

## Reactions among these elements
1. Dihydroxyacetone phosphate + NADH => Glycerol 3-phosphate + NAD; catalysed by Glycerol-3-phosphate dehydrogenase [NAD(+)], cytoplasmic (GPD1)
2. Decanoyl-CoA + Glycerol 3-phosphate => Coenzyme A + LysoPA(10:0/0:0); catalysed by Glycerol-3-phosphate acyltransferase (GPAM), glycerol-3-phosphate acyltransferase
3. LysoPA(10:0/0:0) + Decanoyl-CoA => Coenzyme A + PA(10:0/10:0); catalysed by 1-Acyl-sn-glycerol-3-phosphate acyltransferase epsilon

## Proteins
Glycerol-3-phosphate dehydrogenase [NAD(+)], cytoplasmic (GPD1, P21695); 1-Acyl-sn-glycerol-3-phosphate acyltransferase epsilon (AGPAT5, Q9NUQ2); Phosphatidate cytidylyltransferase 2 (CDS2, O95674); CDP-diacylglycerol--glycerol-3-phosphate 3-phosphatidyltransferase, mitochondrial (PGS1, Q32NB8); Phosphatidylglycerophosphatase and protein-tyrosine phosphatase 1 (PTPMT1, Q8WUK0); Cardiolipin synthase (CRLS1, Q9UJA2); Glycerol-3-phosphate acyltransferase

## Genes in the diagram
GPAM

## Metabolites
CDP-DG(10:0/10:0); Coenzyme A; Cytidine monophosphate; Cytidine triphosphate; Decanoyl-CoA; Dihydroxyacetone phosphate; Glycerol 3-phosphate; Hydrogen Ion; LysoPA(10:0/0:0); NAD; NADH; PA(10:0/10:0); PG(16:0/16:0); PGP(10:0/10:0); Phosphate; Pyrophosphate; Water

## References
PMID 16678169, PMID 21173190, PMID 22409430, PMID 18238778, PMID 24549054, PMID 7772607, PMID 14702039, PMID 17974005